Organism: Saccharomyces cerevisiae S288C
Source: YMDB

Reactions of these enzymes among the pathway's metabolites
1. PA(10:0/16:1(9Z)) + Hydrogen Ion + Cytidine triphosphate => Pyrophosphate + CDP-DG(10:0/16:1(9Z)); enzyme: Phosphatidate cytidylyltransferase (CDS1), Phosphatidate cytidylyltransferase, mitochondrial (TAM41)
2. CDP-DG(10:0/16:1(9Z)) + Glycerol 3-phosphate => PGP(16:0/16:0) + Hydrogen Ion + Cytidine monophosphate; enzyme: CDP-diacylglycerol--glycerol-3-phosphate 3-phosphatidyltransferase (PGS1)
3. PGP(16:0/16:0) + water => phosphate + PG(16:0/16:0); enzyme: Phosphatidylglycerophosphatase GEP4, mitochondrial (GEP4)
4. PG(16:0/16:0) + CDP-DG(16:1(11Z)/24:1(11Z)) => Cytidine monophosphate + Hydrogen Ion + CL(10:0/16:1(9Z)/16:1(11Z)/24:1(11Z)); enzyme: Cardiolipin synthase (CRD1)
5. CL(10:0/16:1(9Z)/16:1(11Z)/24:1(11Z)) => 1-MLCL(0:0/16:0/16:0/16:0); enzyme: Cld1p (N1P9W4)
6. 2-MLCL(16:0/16:0/16:0/0:0) => CL(10:0/16:1(9Z)/16:1(11Z)/24:1(11Z)); enzyme: Taz1p (N1NWI7)

Proteins
Probable 1-acyl-sn-glycerol-3-phosphate acyltransferase (SLC1, YDL052C, P33333); Glycerol-3-phosphate O-acyltransferase 1 (GPT1, YBL011W, P32784); Glycerol-3-phosphate O-acyltransferase 2 (GPT2, YKR067W, P36148); Lysophospholipid acyltransferase (ALE1, YOR175C, Q08548); CDP-diacylglycerol--glycerol-3-phosphate 3-phosphatidyltransferase (PGS1, YCL004W, P25578); Phosphatidate cytidylyltransferase (CDS1, YBR029C, P38221); Cardiolipin synthase (CRD1, YDL142C, Q07560); Lipase 5 (TGL5, YOR081C, Q12043); Lipase 4 (TGL4, YKR089C, P36165); Phosphatidylglycerophosphatase GEP4, mitochondrial (GEP4, YHR100C, P38812); Taz1p (N1NWI7); Cld1p (N1P9W4); Mitochondrial distribution and morphology protein 35 (MDM35, YKL053C-A, O60200); Mitochondrial distribution and morphology protein 10 (MDM10, YAL010C, P18409); Maintenance of mitochondrial morphology protein 1 (MMM1, YLL006W, P41800); Mitochondrial distribution and morphology protein 34 (MDM34, YGL219C, P53083); Phosphatidate cytidylyltransferase, mitochondrial (TAM41, YGR046W, P53230); Protein UPS1, mitochondrial (UPS1, YLR193C, Q05776); Lysophosphatidic acid:oleoyl-CoA acyltransferase 1 (LOA1, YPR139C, Q06508); Mitochondrial distribution and morphology protein 12 (MDM12, YOL009C, Q92328)

Metabolites
Coenzyme A; Glycerol 3-phosphate; Pyrophosphate; LPA(16:0/0:0); Cytidine triphosphate; Palmityl-CoA; Dihydroxyacetone phosphate; Cytidine monophosphate; NADPH; NADP; hexadec-2-enoyl-CoA; palmitoyl-CoA; hydron; water; phosphate; PA(16:0/16:1(9Z)); CL(10:0/16:1(9Z)/16:1(11Z)/24:1(11Z)); 1-MLCL(0:0/16:0/16:0/16:0); 2-MLCL(16:0/16:0/16:0/0:0); CDP-DG(10:0/16:1(9Z)); CDP-DG(16:1(11Z)/24:1(11Z)); PA(10:0/16:1(9Z)); PGP(16:0/16:0); PG(16:0/16:0); Glycerone phosphate

Pathway: Cardiolipin Biosynthesis CL(10:0/16:1(9Z)/16:1(11Z)/24:1(11Z)) (PW005481)